Riboflavin metabolism in an organism or community that the file does not name
Subsystem of SRR9206189.asm1 (Gibbons-Lab/2021_microbiome_course_data), a genome-scale metabolic model of an organism or community that the file does not name. It holds 3 reactions and 4 genes.
The model file names no subsystems; reactions are grouped by the subsystem or pathway that their identifiers have in BiGG, VMH, KEGG or MetaCyc, so a group may be only a fragment of its pathway.

1. Acid phosphatase (FMN) (ACP1_FMN), EC 3.1.3.102, 3.1.3.2
   FMN C17H19N4O9P + H2O => Phosphate + Riboflavin C17H20N4O6  (cytosol)
   Genes: k141_59_13 or k141_75_7

2. GTP cyclohydrolase II (GTPCII)
   GTP + 3 H2O => 2 5 Diamino 6 hydroxy 4 5 phosphoribosylamino pyrimidine + Formate + 2 H+ + Diphosphate  (cytosol)
   Genes: k141_45_10

3. Diaminohydroxyphosphoribosylaminopyrimidine deaminase (DHPPDA)
   2 5 Diamino 6 hydroxy 4 5 phosphoribosylamino pyrimidine + H2O + H+ => 5-Amino-6-(5'-phosphoribosylamino)uracil + Ammonium  (cytosol)
   Genes: k141_109_24